One subsystem of Model Exported from COBRA Toolbox (emilpaulitz/PCM), a genome-scale metabolic model of Arabidopsis thaliana: 4 reactions and 8 genes.

reaction | equation | compartment | EC | gene rule | PMID
phospholipase D | H2O, water [cytosol] + [GP0101] PC(16:0/18:2(9Z,12Z)) [outerChloroplastEnvelopeMembrane] → Choline [cytosol] + H+, proton [cytosol] + [GP1001] PA(16:0/18:2(9Z,12Z)), eukaryotic [outerChloroplastEnvelopeMembrane] | several | 3.1.4.4 | - | -
phospholipase D | H2O, water [cytosol] + [GP0101] PC(18:2(9Z,12Z)/18:2(9Z,12Z)) [outerChloroplastEnvelopeMembrane] → Choline [cytosol] + H+, proton [cytosol] + [GP1001] PA(18:2(9Z,12Z)/18:2(9Z,12Z)) [outerChloroplastEnvelopeMembrane] | several | 3.1.4.4 | - | -
sn-Glycerol-3-phosphate:NAD+ 2-oxidoreductase | NADH + H+, proton + Dihydroxyacetone phosphate → NAD+ + sn-Glycerol 3-phosphate | chloroplast | 1.1.1.8 | LOC109830058 or lcl_NC_033795.1_prot_XP_020252802.1_515 or lcl_NC_033802.1_prot_XP_020245900.1_1098 | -
sn-glycerol-3-phosphate:NADP+ 2-oxidoreductase | NADP+ + sn-Glycerol 3-phosphate → NADPH + H+, proton + Dihydroxyacetone phosphate | chloroplast | 1.1.1.94 | GRMZM2G063258_T02.CDS or GRMZM2G063258_T03.CDS or GRMZM2G063258_T05.CDS or GRMZM2G063258_T04.CDS or GRMZM2G063258_T01.CDS | -

Subsystem: glycerophospholipid metabolism